Serotonin and melatonin biosynthesis in Homo sapiens
Subsystem of ecModel_batch (SysBioChalmers/EnzymeConstrained_humanModels), a genome-scale metabolic model of Homo sapiens. It holds 17 reactions and 12 genes.

1. (No1) (HMR_4537No1)
   O2 [cytosol] + tetrahydrobiopterin [cytosol] + tryptophan [cytosol] + 4.1275e-05 prot_P17752 [extracellular] => 4alpha-hydroxytetrahydrobiopterin [cytosol] + 5-hydroxy-L-tryptophan [cytosol]
   Genes: TPH1

2. (arm) (arm_HMR_4559)
   5-hydroxyindoleacetaldehyde + H2O + NAD+ => pmet_HMR_4559  (cytosol)
   Genes: ALDH3A2 or ALDH2 or ALDH1B1 or ALDH9A1 or ALDH7A1

3. (No1) (HMR_4559No1)
   7.9365e-05 prot_P51648 [extracellular] + pmet_HMR_4559 [cytosol] => 5-hydroxyindoleacetate [cytosol] + 2 H+ [cytosol] + NADH [cytosol]
   Genes: ALDH3A2

4. (No2) (HMR_4559No2)
   7.9365e-05 prot_P05091 [extracellular] + pmet_HMR_4559 [cytosol] => 5-hydroxyindoleacetate [cytosol] + 2 H+ [cytosol] + NADH [cytosol]
   Genes: ALDH2

5. (No3) (HMR_4559No3)
   7.9365e-05 prot_P30837 [extracellular] + pmet_HMR_4559 [cytosol] => 5-hydroxyindoleacetate [cytosol] + 2 H+ [cytosol] + NADH [cytosol]
   Genes: ALDH1B1

6. (No4) (HMR_4559No4)
   7.9365e-05 prot_P49189 [extracellular] + pmet_HMR_4559 [cytosol] => 5-hydroxyindoleacetate [cytosol] + 2 H+ [cytosol] + NADH [cytosol]
   Genes: ALDH9A1

7. (No5) (HMR_4559No5)
   7.9365e-05 prot_P49419 [extracellular] + pmet_HMR_4559 [cytosol] => 5-hydroxyindoleacetate [cytosol] + 2 H+ [cytosol] + NADH [cytosol]
   Genes: ALDH7A1

8. (No1) (HMR_4560No1)
   5-hydroxyindoleacetaldehyde [cytosol] + H2O [cytosol] + O2 [cytosol] + 9.2593e-06 prot_Q06278 [extracellular] => 5-hydroxyindoleacetate [cytosol] + H+ [cytosol] + H2O2 [cytosol]
   Genes: AOX1

9. (arm) (arm_HMR_4561)
   5-hydroxyindoleacetaldehyde + H+ + NADPH => pmet_HMR_4561  (cytosol)
   Genes: ADHFE1 or ADH5

10. (No1) (HMR_4561No1)
   0.0064977 prot_Q8IWW8 [extracellular] + pmet_HMR_4561 [cytosol] => 5-hydroxytryptophol [cytosol] + NADP+ [cytosol]
   Genes: ADHFE1

11. (arm) (arm_HMR_4563)
   5-hydroxytryptophol + SAM => pmet_HMR_4563  (cytosol)
   Genes: COMT or LRRC51 or TOMT

12. (No1) (HMR_4563No1)
   0.00028058 prot_P21964 [extracellular] + pmet_HMR_4563 [cytosol] => 5-methoxytryptophol [cytosol] + H+ [cytosol] + SAH [cytosol]
   Genes: COMT

13. (No2) (HMR_4563No2)
   0.00028058 prot_Q8WZ04 [extracellular] + pmet_HMR_4563 [cytosol] => 5-methoxytryptophol [cytosol] + H+ [cytosol] + SAH [cytosol]
   Genes: LRRC51

14. (reversible) (arm) (arm_HMR_4561_REV)
   5-hydroxytryptophol + NADP+ => pmet_HMR_4561_REV  (cytosol)
   Genes: ADHFE1 or ADH5

15. (reversible) (No1) (HMR_4561_REVNo1)
   0.0064977 prot_Q8IWW8 [extracellular] + pmet_HMR_4561_REV [cytosol] => 5-hydroxyindoleacetaldehyde [cytosol] + H+ [cytosol] + NADPH [cytosol]
   Genes: ADHFE1

16. (reversible) (No2) (HMR_4561_REVNo2)
   9.812e-07 prot_P11766 [extracellular] + pmet_HMR_4561_REV [cytosol] => 5-hydroxyindoleacetaldehyde [cytosol] + H+ [cytosol] + NADPH [cytosol]
   Genes: ADH5

17. (No2) (HMR_4561No2)
   5.7774e-08 prot_P11766 [extracellular] + pmet_HMR_4561 [cytosol] => 5-hydroxytryptophol [cytosol] + NADP+ [cytosol]
   Genes: ADH5